# Methane metabolism - Mycobacterium tuberculosis EAI5
KEGG pathway mtx00680
Organism: Mycobacterium tuberculosis EAI5 (Prokaryotes > Bacteria > Actinomycetota > Mycobacterium)
Derived from the reference map by orthology, which does not show that the pathway is active here.
Class: Metabolism > Energy metabolism

Serine biosynthesis, glycerate-3P => serine (module M00020, complete in this genome)
(1) 3-Phospho-D-glycerate => 3-Phosphonooxypyruvate. 3-Phospho-D-glycerate + NAD+ <=> 3-Phosphonooxypyruvate + NADH + H+ (R01513, EC 1.1.1.95). Catalysed by D-3-phosphoglycerate dehydrogenase / 2-oxoglutarate reductase: M943_15440, M943_03790.
(2) 3-Phosphonooxypyruvate => O-Phospho-L-serine. O-Phospho-L-serine + 2-Oxoglutarate <=> 3-Phosphonooxypyruvate + L-Glutamate (R04173, EC 2.6.1.52). Catalysed by phosphoserine aminotransferase: M943_04615.
(3) O-Phospho-L-serine => L-Serine. O-Phospho-L-serine + H2O <=> L-Serine + Orthophosphate (R00582, EC 3.1.3.3). Catalysed by phosphoserine phosphatase: M943_15700.

F420 biosynthesis, archaea (module M00378, partly present)
(1) 5-Amino-6-(1-D-ribitylamino)uracil => 5-Amino-5-(4-hydroxybenzyl)-6-(D-ribitylimino)-5,6-dihydrouracil. 5-Amino-6-(1-D-ribitylamino)uracil + L-Tyrosine + S-Adenosyl-L-methionine <=> 5-Amino-5-(4-hydroxybenzyl)-6-(D-ribitylimino)-5,6-dihydrouracil + Iminoglycine + L-Methionine + 5'-Deoxyadenosine (R12161, EC 2.5.1.147). Catalysed by FO synthase: fbiC (M943_06155).
(2) 5-Amino-5-(4-hydroxybenzyl)-6-(D-ribitylimino)-5,6-dihydrouracil => 7,8-Didemethyl-8-hydroxy-5-deazariboflavin. 5-Amino-5-(4-hydroxybenzyl)-6-(D-ribitylimino)-5,6-dihydrouracil + S-Adenosyl-L-methionine <=> 7,8-Didemethyl-8-hydroxy-5-deazariboflavin + Ammonia + L-Methionine + 5'-Deoxyadenosine (R12162, EC 4.3.1.32). Catalysed by FO synthase: fbiC.
(3) New starting compound: (2S)-2-Phospholactate => (2S)-Lactyl-2-diphospho-5'-guanosine. (2S)-2-Phospholactate + GTP <=> (2S)-Lactyl-2-diphospho-5'-guanosine + Diphosphate (R09397, EC 2.7.7.68). Catalysed by 2-phospho-L-lactate/phosphoenolpyruvate guanylyltransferase: M943_15365.
(4) (2S)-Lactyl-2-diphospho-5'-guanosine + 7,8-Didemethyl-8-hydroxy-5-deazariboflavin => Coenzyme F420-0. 7,8-Didemethyl-8-hydroxy-5-deazariboflavin + (2S)-Lactyl-2-diphospho-5'-guanosine <=> Coenzyme F420-0 + GMP (R09398, EC 2.7.8.28). Catalysed by LPPG:FO 2-phospho-L-lactate transferase: M943_16845.
(5) Coenzyme F420-0 => Coenzyme F420-1. Coenzyme F420-0 + GTP + L-Glutamate <=> Coenzyme F420-1 + GDP + Orthophosphate (R09399, EC 6.3.2.31). Catalysed by dehydro coenzyme F420 reductase / coenzyme F420-0:L-glutamate ligase / coenzyme F420-1:gamma-L-glutamate ligase: M943_16850.
(6) Coenzyme F420-1 => Coenzyme F420. Coenzyme F420-1 + GTP + L-Glutamate <=> Coenzyme F420 + GDP + Orthophosphate (R09400, EC 6.3.2.34). Catalysed by dehydro coenzyme F420 reductase / coenzyme F420-0:L-glutamate ligase / coenzyme F420-1:gamma-L-glutamate ligase: M943_16850.

Formaldehyde assimilation, ribulose monophosphate pathway (module M00345, partly present)
(1) D-Ribulose 5-phosphate + Formaldehyde => D-arabino-Hex-3-ulose 6-phosphate. Reaction R05338. No gene is listed for this step.
(2) D-arabino-Hex-3-ulose 6-phosphate => D-Fructose 6-phosphate. Reaction R05339. No gene is listed for this step.
(3) D-Fructose 6-phosphate => D-Fructose 1,6-bisphosphate. ATP + D-Fructose 6-phosphate <=> ADP + D-Fructose 1,6-bisphosphate (R00756, EC 2.7.1.11). Catalysed by 6-phosphofructokinase 2: M943_10520; ATP-dependent phosphofructokinase / diphosphate-dependent phosphofructokinase: M943_15525.
(4) D-Fructose 1,6-bisphosphate <=> D-Glyceraldehyde 3-phosphate. D-Fructose 1,6-bisphosphate <=> Glycerone phosphate + D-Glyceraldehyde 3-phosphate (R01068, EC 4.1.2.13). Catalysed by fructose-bisphosphate aldolase, class II: M943_01895.

Further reactions
  Glycine => L-Serine. 5,10-Methylenetetrahydrofolate + Glycine + H2O <=> Tetrahydrofolate + L-Serine (R00945, EC 2.1.2.1). Catalysed by glycine hydroxymethyltransferase: M943_00395, M943_05765.
  2-Phospho-D-glycerate <=> Phosphoenolpyruvate. 2-Phospho-D-glycerate <=> Phosphoenolpyruvate + H2O (R00658, EC 4.2.1.11). Catalysed by enolase 1/2/3: eno (M943_05380).
  Oxaloacetate => (S)-Malate. (S)-Malate + NAD+ <=> Oxaloacetate + NADH + H+ (R00342, EC 1.1.1.37). Catalysed by malate dehydrogenase: M943_06485.
  Acetate <=> Acetyl phosphate. ATP + Acetate <=> ADP + Acetyl phosphate (R00315, EC 2.7.2.1). Catalysed by acetate kinase: M943_02120.
  Acetyl phosphate <=> Acetyl-CoA. Acetyl-CoA + Orthophosphate <=> CoA + Acetyl phosphate (R00230, EC 2.3.1.8). Catalysed by phosphate acetyltransferase: M943_02115.
  Acetate <=> Acetyl-CoA. ATP + Acetate + CoA <=> AMP + Diphosphate + Acetyl-CoA (R00235, EC 6.2.1.1). Catalysed by acetyl-CoA synthetase: M943_18830.
  (2R)-3-Sulfolactate => 3-Sulfopyruvate. (2R)-3-Sulfolactate + NAD+ <=> 3-Sulfopyruvate + NADH + H+ (R07136, EC 1.1.1.37). Catalysed by malate dehydrogenase: M943_06485.
  D-Fructose 1,6-bisphosphate => D-Fructose 6-phosphate. D-Fructose 1,6-bisphosphate + H2O <=> D-Fructose 6-phosphate + Orthophosphate (R00762, EC 3.1.3.11). Catalysed by fructose-1,6-bisphosphatase II: glpX (M943_05795).
  L-Serine => 5,10-Methylenetetrahydromethanopterin. L-Serine + 5,6,7,8-Tetrahydromethanopterin <=> 5,10-Methylenetetrahydromethanopterin + Glycine + H2O (R09099, EC 2.1.2.1). Catalysed by glycine hydroxymethyltransferase: M943_00395, M943_05765.
  2-Phospho-D-glycerate <=> 3-Phospho-D-glycerate (R01518, EC 5.4.2.11). Catalysed by 2,3-bisphosphoglycerate-dependent phosphoglycerate mutase: gpmA (M943_02540).
  Phosphoenolpyruvate => Enolpyruvoyl-2-diphospho-5'-guanosine. Phosphoenolpyruvate + GTP <=> Enolpyruvoyl-2-diphospho-5'-guanosine + Diphosphate (R12646, EC 2.7.7.105). Catalysed by 2-phospho-L-lactate/phosphoenolpyruvate guanylyltransferase: M943_15365.
  Enolpyruvoyl-2-diphospho-5'-guanosine + 7,8-Didemethyl-8-hydroxy-5-deazariboflavin => Dehydro coenzyme F420-0. Enolpyruvoyl-2-diphospho-5'-guanosine + 7,8-Didemethyl-8-hydroxy-5-deazariboflavin <=> GMP + Dehydro coenzyme F420-0 (R12648, EC 2.7.8.28). Catalysed by LPPG:FO 2-phospho-L-lactate transferase: M943_16845.
  Dehydro coenzyme F420-0 => Coenzyme F420-0. Coenzyme F420-0 + FMN <=> Dehydro coenzyme F420-0 + Reduced FMN (R12720, EC 1.3.8.17). Catalysed by dehydro coenzyme F420 reductase / coenzyme F420-0:L-glutamate ligase / coenzyme F420-1:gamma-L-glutamate ligase: M943_16850.
  S-(Hydroxymethyl)glutathione => S-Formylglutathione. S-(Hydroxymethyl)glutathione + NAD+ <=> S-Formylglutathione + NADH + H+ (R06983, EC 1.1.1.284). Catalysed by S-(hydroxymethyl)glutathione dehydrogenase / alcohol dehydrogenase: M943_03985.

Modules complete in this genome
  Serine biosynthesis, glycerate-3P => serine (M00020)
